Biosynthesis of secondary metabolites - Streptomyces mirabilis (part 3 of 3)
KEGG pathway smib01110
Organism: Streptomyces mirabilis (Prokaryotes > Bacteria > Actinomycetota > Streptomyces)
Genes are placed on KEGG's reference pathway by orthology. The organism may not use every step.
Only part of this genome's gene assignments is listed here.

## Further reactions
  Phosphatidyl-N-methylethanolamine <=> Phosphatidyl-N-dimethylethanolamine. S-Adenosyl-L-methionine + Phosphatidyl-N-methylethanolamine <=> S-Adenosyl-L-homocysteine + Phosphatidyl-N-dimethylethanolamine (R03424, EC 2.1.1.71). Catalysed by phosphatidylethanolamine/phosphatidyl-N-methylethanolamine N-methyltransferase: SMIR_35130.
  Phosphatidyl-N-dimethylethanolamine <=> Phosphatidylcholine. S-Adenosyl-L-methionine + Phosphatidyl-N-dimethylethanolamine <=> S-Adenosyl-L-homocysteine + Phosphatidylcholine (R01320, EC 2.1.1.71). Catalysed by phosphatidylethanolamine/phosphatidyl-N-methylethanolamine N-methyltransferase: SMIR_35130.
  ADP <=> ATP. ATP + NDP <=> ADP + Nucleoside triphosphate (R00331, EC 2.7.4.6). Catalysed by nucleoside-diphosphate kinase: ndk (SMIR_25325).
  L-Ornithine <=> L-Glutamate 5-semialdehyde. L-Ornithine + 2-Oxoglutarate <=> L-Glutamate 5-semialdehyde + L-Glutamate (R00667, EC 2.6.1.13). Catalysed by ornithine--oxo-acid transaminase: SMIR_00860, rocD (SMIR_13765), rocD (SMIR_34115).
  L-Glutamate 5-semialdehyde <=> L-Glutamyl 5-phosphate. L-Glutamate 5-semialdehyde + Orthophosphate + NADP+ <=> L-Glutamyl 5-phosphate + NADPH + H+ (R03313, EC 1.2.1.41). Catalysed by glutamate-5-semialdehyde dehydrogenase: SMIR_25515.
  N-Acetyl-L-glutamate 5-semialdehyde <=> N-Acetyl-L-glutamate 5-phosphate. N-Acetyl-L-glutamate 5-semialdehyde + Orthophosphate + NADP+ <=> N-Acetyl-L-glutamate 5-phosphate + NADPH + H+ (R03443, EC 1.2.1.38). Catalysed by N-acetyl-gamma-glutamyl-phosphate reductase: SMIR_31950.
  N-Methylputrescine <=> 1-Methylpyrrolinium. N-Methylputrescine + Oxygen + H+ <=> 1-Methylpyrrolinium + Hydrogen peroxide + Ammonia (R04027, EC 1.4.3.21). Catalysed by primary-amine oxidase: SMIR_07025.
  S-Adenosylmethioninamine + Putrescine <=> Spermidine. S-Adenosylmethioninamine + Putrescine <=> 5'-Methylthioadenosine + Spermidine (R01920, EC 2.5.1.16). Catalysed by spermidine synthase: SMIR_17035.
  sn-Glycerol 3-phosphate <=> Glycerone phosphate. sn-Glycerol 3-phosphate + NAD+ <=> Glycerone phosphate + NADH + H+ (R00842, EC 1.1.1.94). Catalysed by glycerol-3-phosphate dehydrogenase (NAD(P)+): SMIR_09675.
  sn-Glycerol 3-phosphate <=> Glycerone phosphate. sn-Glycerol 3-phosphate + NADP+ <=> Glycerone phosphate + NADPH + H+ (R00844, EC 1.1.1.94). Catalysed by glycerol-3-phosphate dehydrogenase (NAD(P)+): SMIR_09675.
  D-Ribulose 5-phosphate <=> D-Xylulose 5-phosphate (R01529, EC 5.1.3.1). Catalysed by ribulose-phosphate 3-epimerase: rpe (SMIR_32620).
  2-Polyprenyl-6-methoxy-1,4-benzoquinone <=> 2-Polyprenyl-3-methyl-6-methoxy-1,4-benzoquinone. 2-Polyprenyl-6-methoxy-1,4-benzoquinone + S-Adenosyl-L-methionine <=> 2-Polyprenyl-3-methyl-6-methoxy-1,4-benzoquinone + S-Adenosyl-L-homocysteine (R08774). Catalysed by demethylmenaquinone methyltransferase / 2-methoxy-6-polyprenyl-1,4-benzoquinol methylase: SMIR_15230.
  D-Fructose 6-phosphate <=> D-Fructose 1,6-bisphosphate. ATP + D-Fructose 6-phosphate <=> ADP + D-Fructose 1,6-bisphosphate (R00756, EC 2.7.1.11). Catalysed by ATP-dependent phosphofructokinase / diphosphate-dependent phosphofructokinase: SMIR_10615, SMIR_28350, SMIR_34170.
  D-Fructose 1,6-bisphosphate <=> Glycerone phosphate + D-Glyceraldehyde 3-phosphate (R01068, EC 4.1.2.13). Catalysed by fructose-bisphosphate aldolase, class II: fbaA (SMIR_17015), SMIR_35635.
  D-Glyceraldehyde 3-phosphate <=> Glycerone phosphate (R01015, EC 5.3.1.1). Catalysed by triosephosphate isomerase (TIM): tpiA (SMIR_29460).
  D-Glyceraldehyde 3-phosphate <=> 3-Phospho-D-glyceroyl phosphate. D-Glyceraldehyde 3-phosphate + Orthophosphate + NAD+ <=> 3-Phospho-D-glyceroyl phosphate + NADH + H+ (R01061, EC 1.2.1.12). Catalysed by glyceraldehyde 3-phosphate dehydrogenase (phosphorylating): gap (SMIR_29450).
  D-Glyceraldehyde 3-phosphate + D-Fructose 6-phosphate <=> D-Erythrose 4-phosphate + D-Xylulose 5-phosphate. D-Fructose 6-phosphate + D-Glyceraldehyde 3-phosphate <=> D-Erythrose 4-phosphate + D-Xylulose 5-phosphate (R01067, EC 2.2.1.1). Catalysed by transketolase: SMIR_01920, SMIR_03480.
  D-Glyceraldehyde 3-phosphate + Sedoheptulose 7-phosphate <=> D-Xylulose 5-phosphate + D-Ribose 5-phosphate. Sedoheptulose 7-phosphate + D-Glyceraldehyde 3-phosphate <=> D-Ribose 5-phosphate + D-Xylulose 5-phosphate (R01641, EC 2.2.1.1). Catalysed by transketolase: SMIR_01920, SMIR_03480.
  D-Ribose 5-phosphate <=> 5-Phospho-alpha-D-ribose 1-diphosphate. ATP + D-Ribose 5-phosphate <=> AMP + 5-Phospho-alpha-D-ribose 1-diphosphate (R01049, EC 2.7.6.1). Catalysed by ribose-phosphate pyrophosphokinase: SMIR_22280.
  D-Ribose 5-phosphate <=> D-Ribulose 5-phosphate (R01056, EC 5.3.1.6). Catalysed by ribose 5-phosphate isomerase B: SMIR_25225.
  D-Glyceraldehyde 3-phosphate + Sedoheptulose 7-phosphate <=> D-Erythrose 4-phosphate + D-Fructose 6-phosphate. Sedoheptulose 7-phosphate + D-Glyceraldehyde 3-phosphate <=> D-Erythrose 4-phosphate + D-Fructose 6-phosphate (R08575, EC 2.2.1.2). Catalysed by transaldolase: tal (SMIR_01925), tal (SMIR_29545).
  D-Fructose 6-phosphate <=> D-Fructose 1,6-bisphosphate. D-Fructose 1,6-bisphosphate + H2O <=> D-Fructose 6-phosphate + Orthophosphate (R00762, EC 3.1.3.11). Catalysed by fructose-1,6-bisphosphatase II: glpX (SMIR_12435).
  D-Fructose 6-phosphate <=> D-Fructose 1,6-bisphosphate. Diphosphate + D-Fructose 6-phosphate <=> Orthophosphate + D-Fructose 1,6-bisphosphate (R00764, EC 2.7.1.90). Catalysed by ATP-dependent phosphofructokinase / diphosphate-dependent phosphofructokinase: SMIR_10615, SMIR_28350, SMIR_34170.
  NDP-2-amino-4-oxo-2,6-dideoxy-D-galactose <=> NDP-2-amino-2,6-dideoxy-D-galactose (R11433). Catalysed by NDP-hexose 4-ketoreductase: SMIR_11885.
  L-2-Aminoadipate <=> 2-Oxoadipate. L-2-Aminoadipate + 2-Oxoglutarate <=> 2-Oxoadipate + L-Glutamate (R01939, EC 2.6.1.39). Catalysed by 2-aminoadipate transaminase: SMIR_15740.
  2-Oxoadipate <=> Glutaryl-CoA. 2-Oxoadipate + CoA + NAD+ <=> Glutaryl-CoA + CO2 + NADH + H+ (R01933, EC 1.2.1.-). Catalysed by dihydrolipoyl dehydrogenase: lpdA.
  Glutaryl-CoA <=> Crotonoyl-CoA. Glutaryl-CoA + Electron-transferring flavoprotein <=> Crotonoyl-CoA + Reduced electron-transferring flavoprotein + CO2 (R02488, EC 1.3.8.6). Catalysed by glutaryl-CoA dehydrogenase: SMIR_30705.
  N6-(L-1,3-Dicarboxypropyl)-L-lysine <=> L-Lysine. N6-(L-1,3-Dicarboxypropyl)-L-lysine + NAD+ + H2O <=> L-Lysine + 2-Oxoglutarate + NADH + H+ (R00715, EC 1.5.1.7). Catalysed by saccharopine dehydrogenase (NAD+, L-lysine forming): SMIR_02015.
  Indole <=> L-Tryptophan. L-Serine + Indole <=> L-Tryptophan + H2O (R00674, EC 4.2.1.20). Catalysed by tryptophan synthase alpha chain: SMIR_28790, trpA.
  Urea-1-carboxylate <=> CO2. Urea-1-carboxylate + H2O <=> 2 CO2 + 2 Ammonia (R00005, EC 3.5.1.54). Catalysed by allophanate hydrolase: atzF (SMIR_31510).
  Agmatine <=> N-Carbamoylputrescine. Agmatine + H2O <=> N-Carbamoylputrescine + Ammonia (R01416, EC 3.5.3.12). Catalysed by agmatine deiminase: SMIR_09925.
  Propanoyl-CoA <=> (S)-Methylmalonyl-CoA. ATP + Propanoyl-CoA + HCO3- <=> ADP + Orthophosphate + (S)-Methylmalonyl-CoA (R01859, EC 6.4.1.3). Catalysed by acetyl-CoA/propionyl-CoA/long-chain acyl-CoA carboxylase, biotin carboxylase, biotin carboxyl carrier protein: SMIR_13230, SMIR_18370; propionyl-CoA/long-chain acyl-CoA carboxylase carboxyl transferase subunit: SMIR_13205; acyl-CoA carboxylase epsilon subunit: SMIR_13210.
  Demethylphosphinothricin <=> N-Acetyldemethylphosphinothricin. Demethylphosphinothricin + Acetyl-CoA <=> N-Acetyldemethylphosphinothricin + CoA (R08871, EC 2.3.1.183). Catalysed by phosphinothricin acetyltransferase: SMIR_21780.
  N-Acetylphosphinothricin <=> L-Phosphinothricin. Acetyl-CoA + L-Phosphinothricin <=> CoA + N-Acetylphosphinothricin (R08938, EC 2.3.1.183). Catalysed by phosphinothricin acetyltransferase: SMIR_21780.
  Isocitrate <=> Oxalosuccinate. Isocitrate + NADP+ <=> Oxalosuccinate + NADPH + H+ (R01899, EC 1.1.1.42). Catalysed by isocitrate dehydrogenase: SMIR_00340.
  Oxalosuccinate <=> 2-Oxoglutarate. Oxalosuccinate <=> 2-Oxoglutarate + CO2 (R00268, EC 1.1.1.42). Catalysed by isocitrate dehydrogenase: SMIR_00340.
  (S)-Malate <=> Fumarate. (S)-Malate <=> Fumarate + H2O (R01082, EC 4.2.1.2). Catalysed by fumarate hydratase, class I: SMIR_12450; fumarate hydratase, class II: SMIR_12465.
  alpha-D-Glucose 6-phosphate <=> beta-D-Glucose 6-phosphate (R02739, EC 5.3.1.9). Catalysed by glucose-6-phosphate isomerase: pgi (SMIR_01940), pgi (SMIR_29480).
  D-Glucono-1,5-lactone 6-phosphate <=> 6-Phospho-D-gluconate. D-Glucono-1,5-lactone 6-phosphate + H2O <=> 6-Phospho-D-gluconate (R02035, EC 3.1.1.31). Catalysed by 6-phosphogluconolactonase: pgl (SMIR_29530).
  6-Phospho-D-gluconate <=> D-Ribulose 5-phosphate. 6-Phospho-D-gluconate + NADP+ <=> D-Ribulose 5-phosphate + CO2 + NADPH + H+ (R01528, EC 1.1.1.44). Catalysed by 6-phosphogluconate dehydrogenase: gndA (SMIR_00050), gnd (SMIR_01945), gnd (SMIR_18560).
  6-Phospho-D-gluconate <=> D-Ribulose 5-phosphate. 6-Phospho-D-gluconate + NAD+ <=> D-Ribulose 5-phosphate + CO2 + NADH + H+ (R10221, EC 1.1.1.343). Catalysed by 6-phosphogluconate dehydrogenase: gndA, gnd.
  alpha-D-Glucose 6-phosphate <=> beta-D-Fructose 6-phosphate (R02740, EC 5.3.1.9). Catalysed by glucose-6-phosphate isomerase: pgi.
  alpha-D-Glucose 6-phosphate <=> D-Fructose 6-phosphate (R13199, EC 5.3.1.9). Catalysed by glucose-6-phosphate isomerase: pgi.
  D-Glucose 6-phosphate <=> D-Glucose. ATP + D-Glucose <=> ADP + D-Glucose 6-phosphate (R00299, EC 2.7.1.2). Catalysed by glucokinase: SMIR_05350, SMIR_20565, SMIR_28315, SMIR_35320.
  D-Glucono-1,5-lactone <=> D-Gluconic acid. D-Glucono-1,5-lactone + H2O <=> D-Gluconic acid (R01519, EC 3.1.1.17). Catalysed by gluconolactonase: SMIR_21435.
  D-Glucose 6-phosphate <=> D-Fructose 6-phosphate (R00771, EC 5.3.1.9). Catalysed by glucose-6-phosphate isomerase: pgi.
  D-Glucose 6-phosphate <=> 1D-myo-Inositol 3-phosphate (R07324, EC 5.5.1.4). Catalysed by myo-inositol-1-phosphate synthase: SMIR_02705.
  Starch <=> D-Glucose 1-phosphate. Starch + Orthophosphate <=> Amylose + D-Glucose 1-phosphate (R02111, EC 2.4.1.1). Catalysed by glycogen phosphorylase: SMIR_10490; 4-alpha-glucanotransferase: malQ (SMIR_25005).
  Starch <=> Maltose + Dextrin. Starch <=> Dextrin + Maltose (R02112, EC 3.2.1.1). Catalysed by maltose alpha-D-glucosyltransferase / alpha-amylase: treS (SMIR_10505).
  Maltodextrin <=> Maltose. Maltodextrin + H2O <=> Maltose (R11262, EC 3.2.1.1). Catalysed by maltose alpha-D-glucosyltransferase / alpha-amylase: treS.
  O-Succinyl-L-homoserine <=> Succinate + L-Cystathionine. O-Succinyl-L-homoserine + L-Cysteine <=> L-Cystathionine + Succinate (R03260, EC 2.5.1.48). Catalysed by cystathionine gamma-synthase: SMIR_12985.
  Succinate <=> Succinyl-CoA. ATP + Succinate + CoA <=> ADP + Orthophosphate + Succinyl-CoA (R00405, EC 6.2.1.5). Catalysed by succinyl-CoA synthetase alpha subunit: sucD (SMIR_02635), sucD (SMIR_13960); succinyl-CoA synthetase beta subunit: sucC (SMIR_02640), sucC (SMIR_13965).
  Succinate <=> Fumarate. Quinone + Succinate <=> Hydroquinone + Fumarate (R02164, EC 1.3.5.1). Catalysed by succinate dehydrogenase flavoprotein subunit: SMIR_12250, SMIR_13620; succinate dehydrogenase iron-sulfur subunit: SMIR_12255, SMIR_13625; succinate dehydrogenase cytochrome b subunit: sdhC (SMIR_13610); succinate dehydrogenase membrane anchor subunit: SMIR_13615.
  L-Threonine <=> Glycine. L-Threonine <=> Glycine + Acetaldehyde (R00751, EC 4.1.2.48). Catalysed by threonine aldolase: SMIR_35260.
  L-Threonine <=> 2-Oxobutanoate. L-Threonine <=> 2-Oxobutanoate + Ammonia (R00996, EC 4.3.1.19). Catalysed by threonine dehydratase: SMIR_12965.
  Penicillin <=> 6-Aminopenicillanate. Penicillin + H2O <=> Carboxylate + 6-Aminopenicillanate (R02170, EC 3.5.1.11). Catalysed by penicillin G amidase: SMIR_21905.
  Penicillin <=> Penicilloic acid. Penicillin + H2O <=> Penicilloic acid (R06363, EC 3.5.2.6). Catalysed by beta-lactamase class A: bla (SMIR_19835).
  Fe-coproporphyrin III <=> Coproporphyrin III. Fe-coproporphyrin III + 2 H+ <=> Coproporphyrin III + Fe2+ (R11329, EC 4.99.1.9). Catalysed by protoporphyrin/coproporphyrin ferrochelatase: SMIR_08025.
  Aminofructose 6-phosphate <=> Iminoerythrose 4-phosphate. Aminofructose 6-phosphate + D-Ribose 5-phosphate <=> Iminoerythrose 4-phosphate + Sedoheptulose 7-phosphate (R06590, EC 2.2.1.1). Catalysed by transketolase: SMIR_01920, SMIR_03480.
  Cadaverine <=> 5-Aminopentanal. Cadaverine + H2O + Oxygen <=> 5-Aminopentanal + Ammonia + Hydrogen peroxide (R06740, EC 1.4.3.21). Catalysed by primary-amine oxidase: SMIR_07025.
  AMP <=> ADP. ATP + AMP <=> 2 ADP (R00127, EC 2.7.4.3). Catalysed by adenylate kinase: SMIR_14515.
  IMP <=> 1-(5'-Phosphoribosyl)-5-formamido-4-imidazolecarboxamide. IMP + H2O <=> 1-(5'-Phosphoribosyl)-5-formamido-4-imidazolecarboxamide (R01127, EC 3.5.4.10). Catalysed by phosphoribosylaminoimidazolecarboxamide formyltransferase / IMP cyclohydrolase: purH (SMIR_13935).
  IMP <=> Xanthosine 5'-phosphate. IMP + NAD+ + H2O <=> Xanthosine 5'-phosphate + NADH + H+ (R01130, EC 1.1.1.205). Catalysed by IMP dehydrogenase: SMIR_14185, guaB (SMIR_14190).
  Xanthosine 5'-phosphate <=> Xanthine. Xanthosine 5'-phosphate + Diphosphate <=> Xanthine + 5-Phospho-alpha-D-ribose 1-diphosphate (R02142, EC 2.4.2.8). Catalysed by hypoxanthine phosphoribosyltransferase: hpt (SMIR_16175).
  Xanthosine 5'-phosphate <=> Xanthosine. Xanthosine 5'-phosphate + H2O <=> Xanthosine + Orthophosphate (R02719, EC 3.1.3.5). Catalysed by 5'-nucleotidase: SMIR_19985; 5'-nucleotidase: SMIR_23930.
  Xanthosine <=> Xanthine. Xanthosine + Orthophosphate <=> Xanthine + alpha-D-Ribose 1-phosphate (R02297, EC 2.4.2.1). Catalysed by purine-nucleoside phosphorylase: SMIR_13255.
  L-Asparagine <=> L-Aspartate. L-Asparagine + H2O <=> L-Aspartate + Ammonia (R00485, EC 3.5.1.1). Catalysed by L-asparaginase: SMIR_42120.
  Sulfate <=> Adenylyl sulfate. ATP + Sulfate <=> Diphosphate + Adenylyl sulfate (R00529, EC 2.7.7.4). Catalysed by sulfate adenylyltransferase subunit 1: SMIR_06910; sulfate adenylyltransferase subunit 2: cysD (SMIR_06905).
  L-Asparagine <=> L-Aspartate. ATP + L-Aspartate + L-Glutamine + H2O <=> AMP + Diphosphate + L-Asparagine + L-Glutamate (R00578, EC 6.3.5.4). Catalysed by asparagine synthase (glutamine-hydrolysing): asnB (SMIR_07835), asnB (SMIR_15475), asnB (SMIR_37850).
  Ethanol <=> Acetaldehyde. Ethanol + NADP+ <=> Acetaldehyde + NADPH + H+ (R00746, EC 1.1.1.2). Catalysed by alcohol dehydrogenase (NADP+): SMIR_13115.
  Ethanol <=> Acetaldehyde. Ethanol + NAD+ <=> Acetaldehyde + NADH + H+ (R00754, EC 1.1.1.1). Catalysed by S-(hydroxymethyl)glutathione dehydrogenase / alcohol dehydrogenase: SMIR_27320, SMIR_30985; acetaldehyde dehydrogenase / alcohol dehydrogenase: adhE (SMIR_40295); alcohol dehydrogenase, propanol-preferring: SMIR_05710, SMIR_24615, SMIR_38375.
  5-Phosphoribosylamine <=> 5-Phospho-alpha-D-ribose 1-diphosphate. 5-Phosphoribosylamine + Diphosphate + L-Glutamate <=> L-Glutamine + 5-Phospho-alpha-D-ribose 1-diphosphate + H2O (R01072, EC 2.4.2.14). Catalysed by amidophosphoribosyltransferase: SMIR_19565.
  L-Leucine <=> 4-Methyl-2-oxopentanoate. L-Leucine + 2-Oxoglutarate <=> 4-Methyl-2-oxopentanoate + L-Glutamate (R01090, EC 2.6.1.42). Catalysed by branched-chain amino acid aminotransferase: SMIR_32185.
  alpha-D-Glucose <=> beta-D-Glucose (R01602, EC 5.1.3.3). Catalysed by aldose 1-epimerase: SMIR_17025, SMIR_26635, SMIR_26745.
  beta-D-Glucose <=> beta-D-Glucose 6-phosphate. ATP + beta-D-Glucose <=> ADP + beta-D-Glucose 6-phosphate (R01600, EC 2.7.1.2). Catalysed by glucokinase: SMIR_05350, SMIR_20565, SMIR_28315, SMIR_35320.
  beta-D-Glucose <=> beta-D-Glucose 6-phosphate. Polyphosphate + beta-D-Glucose <=> Polyphosphate + beta-D-Glucose 6-phosphate (R02187, EC 2.7.1.63). Catalysed by polyphosphate glucokinase: SMIR_12405.
  Apo-[acyl-carrier protein] <=> Acyl-carrier protein. CoA + Apo-[acyl-carrier protein] <=> Adenosine 3',5'-bisphosphate + Acyl-carrier protein (R01625, EC 2.7.8.7). Catalysed by holo-[acyl-carrier protein] synthase: SMIR_14375; enterobactin synthetase component D / holo-[acyl-carrier protein] synthase: SMIR_01785.
  alpha-D-Glucose <=> alpha-D-Glucose 6-phosphate. ATP + alpha-D-Glucose <=> ADP + alpha-D-Glucose 6-phosphate (R01786, EC 2.7.1.2). Catalysed by glucokinase: SMIR_05350, SMIR_20565, SMIR_28315, SMIR_35320.
  (S)-3-Hydroxybutanoyl-CoA <=> Acetoacetyl-CoA. (S)-3-Hydroxybutanoyl-CoA + NAD+ <=> Acetoacetyl-CoA + NADH + H+ (R01975, EC 1.1.1.35). Catalysed by 3-hydroxyacyl-CoA dehydrogenase / enoyl-CoA hydratase / 3-hydroxybutyryl-CoA epimerase: SMIR_01050.
  alpha-D-Glucose <=> alpha-D-Glucose 6-phosphate. Polyphosphate + alpha-D-Glucose <=> Polyphosphate + alpha-D-Glucose 6-phosphate (R02189, EC 2.7.1.63). Catalysed by polyphosphate glucokinase: SMIR_12405.
  N-Acetylornithine <=> N-Acetyl-L-glutamate 5-semialdehyde. N-Acetylornithine + 2-Oxoglutarate <=> N-Acetyl-L-glutamate 5-semialdehyde + L-Glutamate (R02283, EC 2.6.1.11). Catalysed by acetylornithine/N-succinyldiaminopimelate aminotransferase: SMIR_31965.
  Prunasin <=> Mandelonitrile. Prunasin + H2O <=> Mandelonitrile + D-Glucose (R02558, EC 3.2.1.21). Catalysed by beta-glucosidase: SMIR_09090, SMIR_33615; beta-glucosidase: SMIR_25880.
  Prunasin <=> Amygdalin. Prunasin + D-Glucose <=> Amygdalin + H2O (R02985, EC 3.2.1.21). Catalysed by beta-glucosidase: SMIR_09090, SMIR_33615; beta-glucosidase: SMIR_25880.
  (S)-3-Hydroxybutanoyl-CoA <=> Crotonoyl-CoA. (S)-3-Hydroxybutanoyl-CoA <=> Crotonoyl-CoA + H2O (R03026, EC 4.2.1.17). Catalysed by enoyl-CoA hydratase: SMIR_10415; 3-hydroxyacyl-CoA dehydrogenase / enoyl-CoA hydratase / 3-hydroxybutyryl-CoA epimerase: SMIR_01050.
  (S)-2-Methylbutanoyl-CoA <=> 2-Methylbut-2-enoyl-CoA. (S)-2-Methylbutanoyl-CoA + Acceptor <=> 2-Methylbut-2-enoyl-CoA + Reduced acceptor (R03172, EC 1.3.8.5). Catalysed by short-chain 2-methylacyl-CoA dehydrogenase: SMIR_24330.
  Links (S)-2-Methylbutanoyl-CoA and CoA. (S)-2-Methylbutanoyl-CoA + Enzyme N6-(dihydrolipoyl)lysine <=> CoA + [Dihydrolipoyllysine-residue (2-methylpropanoyl)transferase] S-(2-methylbutanoyl)dihydrolipoyllysine (R03174, EC 2.3.1.168). Catalysed by 2-oxoisovalerate dehydrogenase E2 component (dihydrolipoyl transacylase): SMIR_18070.
  5-Phosphoribosylamine <=> 5'-Phosphoribosylglycinamide. ATP + 5-Phosphoribosylamine + Glycine <=> ADP + Orthophosphate + 5'-Phosphoribosylglycinamide (R04144, EC 6.3.4.13). Catalysed by phosphoribosylamine---glycine ligase: purD (SMIR_19475).
  5'-Phosphoribosylglycinamide <=> 5'-Phosphoribosyl-N-formylglycinamide. 10-Formyltetrahydrofolate + 5'-Phosphoribosylglycinamide <=> Tetrahydrofolate + 5'-Phosphoribosyl-N-formylglycinamide (R04325, EC 2.1.2.2). Catalysed by phosphoribosylglycinamide formyltransferase 1: SMIR_13940.
  5'-Phosphoribosyl-N-formylglycinamide <=> 2-(Formamido)-N1-(5'-phosphoribosyl)acetamidine. ATP + 5'-Phosphoribosyl-N-formylglycinamide + L-Glutamine + H2O <=> ADP + Orthophosphate + 2-(Formamido)-N1-(5'-phosphoribosyl)acetamidine + L-Glutamate (R04463, EC 6.3.5.3). Catalysed by phosphoribosylformylglycinamidine synthase subunit PurS: purS (SMIR_19535); phosphoribosylformylglycinamidine synthase subunit PurQ / glutaminase: purQ; phosphoribosylformylglycinamidine synthase subunit PurL: purL (SMIR_19545).
  2-(Formamido)-N1-(5'-phosphoribosyl)acetamidine <=> Aminoimidazole ribotide. ATP + 2-(Formamido)-N1-(5'-phosphoribosyl)acetamidine <=> ADP + Orthophosphate + Aminoimidazole ribotide (R04208, EC 6.3.3.1). Catalysed by phosphoribosylformylglycinamidine cyclo-ligase: SMIR_19570.
  Aminoimidazole ribotide <=> 5-Carboxyamino-1-(5-phospho-D-ribosyl)imidazole. ATP + Aminoimidazole ribotide + HCO3- <=> ADP + Orthophosphate + 5-Carboxyamino-1-(5-phospho-D-ribosyl)imidazole (R07404, EC 6.3.4.18). Catalysed by 5-(carboxyamino)imidazole ribonucleotide synthase: SMIR_22745.
  5-Carboxyamino-1-(5-phospho-D-ribosyl)imidazole <=> 1-(5-Phospho-D-ribosyl)-5-amino-4-imidazolecarboxylate (R07405, EC 5.4.99.18). Catalysed by 5-(carboxyamino)imidazole ribonucleotide mutase: purE (SMIR_22750).
  1-(5-Phospho-D-ribosyl)-5-amino-4-imidazolecarboxylate <=> 1-(5'-Phosphoribosyl)-5-amino-4-(N-succinocarboxamide)-imidazole. ATP + 1-(5-Phospho-D-ribosyl)-5-amino-4-imidazolecarboxylate + L-Aspartate <=> ADP + Orthophosphate + 1-(5'-Phosphoribosyl)-5-amino-4-(N-succinocarboxamide)-imidazole (R04591, EC 6.3.2.6). Catalysed by phosphoribosylaminoimidazole-succinocarboxamide synthase: SMIR_19490.
  1-(5'-Phosphoribosyl)-5-amino-4-(N-succinocarboxamide)-imidazole <=> 1-(5'-Phosphoribosyl)-5-amino-4-imidazolecarboxamide. 1-(5'-Phosphoribosyl)-5-amino-4-(N-succinocarboxamide)-imidazole <=> Fumarate + 1-(5'-Phosphoribosyl)-5-amino-4-imidazolecarboxamide (R04559, EC 4.3.2.2). Catalysed by adenylosuccinate lyase: SMIR_33870.
  1-(5'-Phosphoribosyl)-5-amino-4-imidazolecarboxamide <=> 1-(5'-Phosphoribosyl)-5-formamido-4-imidazolecarboxamide. 10-Formyltetrahydrofolate + 1-(5'-Phosphoribosyl)-5-amino-4-imidazolecarboxamide <=> Tetrahydrofolate + 1-(5'-Phosphoribosyl)-5-formamido-4-imidazolecarboxamide (R04560, EC 2.1.2.3). Catalysed by phosphoribosylaminoimidazolecarboxamide formyltransferase / IMP cyclohydrolase: purH.
  (2S,3S)-3-Hydroxy-2-methylbutanoyl-CoA <=> 2-Methylacetoacetyl-CoA. (2S,3S)-3-Hydroxy-2-methylbutanoyl-CoA + NAD+ <=> 2-Methylacetoacetyl-CoA + NADH + H+ (R04203, EC 1.1.1.35). Catalysed by 3-hydroxyacyl-CoA dehydrogenase / enoyl-CoA hydratase / 3-hydroxybutyryl-CoA epimerase: SMIR_01050.
  (2S,3S)-3-Hydroxy-2-methylbutanoyl-CoA <=> 2-Methylbut-2-enoyl-CoA. (2S,3S)-3-Hydroxy-2-methylbutanoyl-CoA <=> 2-Methylbut-2-enoyl-CoA + H2O (R04204, EC 4.2.1.17). Catalysed by enoyl-CoA hydratase: SMIR_10415; 3-hydroxyacyl-CoA dehydrogenase / enoyl-CoA hydratase / 3-hydroxybutyryl-CoA epimerase: SMIR_01050.
  2-Octaprenyl-6-methoxy-1,4-benzoquinone <=> 2-Octaprenyl-3-methyl-6-methoxy-1,4-benzoquinone. 2-Octaprenyl-6-methoxy-1,4-benzoquinone + S-Adenosyl-L-methionine <=> 2-Octaprenyl-3-methyl-6-methoxy-1,4-benzoquinone + S-Adenosyl-L-homocysteine (R04990). Catalysed by demethylmenaquinone methyltransferase / 2-methoxy-6-polyprenyl-1,4-benzoquinol methylase: SMIR_15230.
  3,5-Dihydroxy-phenylglycine <=> 3,5-Dihydroxyphenylglyoxylate. 3,5-Dihydroxy-phenylglycine + 2-Oxoglutarate <=> 3,5-Dihydroxyphenylglyoxylate + L-Glutamate (R06634, EC 2.6.1.103). Catalysed by (S)-3,5-dihydroxyphenylglycine transaminase: SMIR_40385.
  Tetrangomycin <=> Rabelomycin (R06656). Catalysed by bifunctional oxygenase/reductase: SMIR_18335.
  Diplopterol <=> Squalene. Squalene + H2O <=> Diplopterol (R07323, EC 4.2.1.129). Catalysed by squalene-hopene/tetraprenyl-beta-curcumene cyclase: shc (SMIR_00885).
  Butanoyl-CoA <=> Crotonoyl-CoA. Butanoyl-CoA + NADP+ <=> Crotonoyl-CoA + NADPH + H+ (R09738, EC 1.3.1.86). Catalysed by crotonyl-CoA reductase: ccrA (SMIR_03615).
  dTDP-6-deoxy-beta-L-talose <=> dTDP-L-rhamnose (R10279, EC 5.1.3.25). Catalysed by dTDP-L-rhamnose 4-epimerase: SMIR_17595.
  Very-long-chain acyl-CoA <=> Very-long-chain alpha-carboxyacyl-CoA. ATP + Very-long-chain acyl-CoA + HCO3- <=> ADP + Orthophosphate + Very-long-chain alpha-carboxyacyl-CoA (R13256, EC 6.4.1.-). Catalysed by acetyl-CoA/propionyl-CoA/long-chain acyl-CoA carboxylase, biotin carboxylase, biotin carboxyl carrier protein: SMIR_13230, SMIR_18370; propionyl-CoA/long-chain acyl-CoA carboxylase carboxyl transferase subunit: SMIR_13205; acyl-CoA carboxylase epsilon subunit: SMIR_13210.
  Links Very-long-chain acyl-[acyl-carrier protein] and Very-long-chain trans-2-enoyl-[acyl-carrier protein]. Very-long-chain acyl-[acyl-carrier protein] + NAD+ <=> Very-long-chain trans-2-enoyl-[acyl-carrier protein] + NADH + H+ (R13265, EC 1.3.1.118). Catalysed by meromycolic acid enoyl-[acyl-carrier protein] reductase: fabI.
  UDP-glucose <=> D-Glucose 1-phosphate. UTP + D-Glucose 1-phosphate <=> Diphosphate + UDP-glucose (R00289, EC 2.7.7.9). Catalysed by UTP--glucose-1-phosphate uridylyltransferase: galU (SMIR_21915), SMIR_41320.
  Sucrose <=> D-Fructose. Sucrose + H2O <=> D-Fructose + D-Glucose (R00801, EC 3.2.1.20). Catalysed by alpha-glucosidase: SMIR_01440, SMIR_29510, SMIR_33055.
  UDP-glucose <=> alpha,alpha'-Trehalose 6-phosphate. UDP-glucose + alpha-D-Glucose 6-phosphate <=> UDP + alpha,alpha'-Trehalose 6-phosphate (R02737, EC 2.4.1.15). Catalysed by trehalose 6-phosphate synthase: SMIR_20585.
  alpha,alpha'-Trehalose 6-phosphate <=> alpha,alpha-Trehalose. alpha,alpha'-Trehalose 6-phosphate + H2O <=> alpha,alpha-Trehalose + Orthophosphate (R02778, EC 3.1.3.12). Catalysed by trehalose 6-phosphate phosphatase: otsB (SMIR_20580).
  (S)-3-Methyl-2-oxopentanoic acid + Enzyme N6-(lipoyl)lysine <=> [Dihydrolipoyllysine-residue (2-methylpropanoyl)transferase] S-(2-methylbutanoyl)dihydrolipoyllysine + CO2 (R04225, EC 1.2.4.4). Catalysed by 2-oxoisovalerate dehydrogenase E1 component subunit alpha: pdhA (SMIR_18080), pdhA (SMIR_18160); 2-oxoisovalerate dehydrogenase E1 component subunit beta: SMIR_18155.
  Prephytoene diphosphate <=> all-trans-Phytoene + Diphosphate (R07270, EC 2.5.1.32). Catalysed by 15-cis-phytoene synthase: hpnD.
  Enzyme N6-(dihydrolipoyl)lysine + NAD+ <=> Enzyme N6-(lipoyl)lysine + NADH + H+ (R07618, EC 1.8.1.4). Catalysed by dihydrolipoyl dehydrogenase: lpdA.
  Long-chain acyl-[acyl-carrier protein] + NAD+ <=> Long-chain trans-2-enoyl-[acyl-carrier protein] + NADH + H+ (R13261, EC 1.3.1.118). Catalysed by meromycolic acid enoyl-[acyl-carrier protein] reductase: fabI.

## Other genes on the map
  SMIR_34980: nitric-oxide synthase, bacterial [K00491; EC 1.14.14.47]
  ppdK (SMIR_26140): pyruvate, phosphate dikinase [K01006; EC 2.7.9.1]

## Modules complete in this genome
  Valine/isoleucine biosynthesis, pyruvate => valine / 2-oxobutanoate => isoleucine (M00019)
  Histidine biosynthesis, PRPP => histidine (M00026)
  Pantothenate biosynthesis, valine/L-aspartate => pantothenate (M00119)
  Threonine biosynthesis, aspartate => homoserine => threonine (M00018)
  C5 isoprenoid biosynthesis, non-mevalonate pathway (M00096)
  Leucine biosynthesis, 2-oxoisovalerate => 2-oxoisocaproate (M00432)
  Siroheme biosynthesis, glutamyl-tRNA => siroheme (M00846)
  dTDP-L-Rha biosynthesis, Glc-1P => dTDP-L-Rha (M00793)
  Ornithine-ammonia cycle (M00978)
